Path2Models BMID000000142153: Galactose metabolism
Organism: Felis catus
26 reactions and 31 genes.
The model assigns no subsystems; reactions are grouped by the KEGG pathway of their KEGG reaction, so a group may be only a fragment of its pathway. Arrows are two-way because the pipeline did not curate directions.

1. alpha-D-Glucose 1-phosphate 1,6-phosphomutase, EC 5.4.2.10, 5.4.2.2, 5.4.2.5, 5.4.2.6, 5.4.2.8
   alpha-D-glucose 6-phosphate(2-) ⇌ alpha-D-glucose 1-phosphate(2-)  (intracellular)
   Genes: PGM1 or PGM2
   KEGG R00959

2. UTP:alpha-D-glucose-1-phosphate uridylyltransferase, EC 2.7.7.9
   H(+) + diphosphate(3-) + UDP-D-glucose(2-) ⇌ H(+) + UTP (3-) + alpha-D-glucose 1-phosphate(2-)  (intracellular)
   Genes: UGP2
   KEGG R00289

3. UDP-glucose:alpha-D-galactose-1-phosphate uridylyltransferase, EC 2.7.7.12
   alpha-D-galactose 1-phosphate(2-) + UDP-D-glucose(2-) ⇌ alpha-D-glucose 1-phosphate(2-) + UDP-alpha-D-galactose  (intracellular)
   Genes: GALT
   KEGG R00955

4. UDP-galactose:D-glucose 4-beta-D-galactosyltransferase, EC 2.4.1.22
   H(+) + UDP + lactose ⇌ D-glucopyranose + UDP-alpha-D-galactose  (intracellular)
   Genes: B4GALT2 or LALBA or B4GALT1
   KEGG R00503, R06067

5. sucrose glucohydrolase, EC 3.2.1.10, 3.2.1.20, 3.2.1.26, 3.2.1.48
   sucrose + H2O ⇌ beta-D-fructofuranose + D-glucopyranose  (intracellular)
   Genes: GANC or GAA or MGAM or SI
   KEGG R00801, R06087

6. melibiose galactohydrolase, EC 3.2.1.20, 3.2.1.22
   melibiose + H2O ⇌ D-glucopyranose + D-galactopyranose  (intracellular)
   Genes: GLA
   KEGG R01101, R06091

7. R03634, EC 3.2.1.22
   raffinose + D-galactopyranose ⇌ stachyose + H2O  (intracellular)
   Genes: GLA
   KEGG R03634, R06152

8. R05549, EC 3.2.1.22
   melibiose + D-galactopyranose ⇌ manninotriose + H2O  (intracellular)
   Genes: GLA
   KEGG R05549, R06096

9. Raffinose galactohydrolase, EC 3.2.1.22
   H2O + raffinose ⇌ sucrose + D-galactopyranose  (intracellular)
   Genes: GLA
   KEGG R01103, R06070

10. galactitol:NAD+ 1-oxidoreductase, EC 1.1.1.21
   H(+) + NADH(2-) + D-galactopyranose ⇌ galactitol + NAD(+)  (intracellular)
   Genes: AKR1B1
   KEGG R01093

11. galactitol:NADP+ 1-oxidoreductase, EC 1.1.1.21
   H(+) + NADPH + D-galactopyranose ⇌ galactitol + NADP(+)  (intracellular)
   Genes: AKR1B1
   KEGG R01095

12. Galactosylglycerol galactohydrolase, EC 3.2.1.22
   H2O + 3-beta-D-galactosyl-sn-glycerol ⇌ alditol + D-galactopyranose  (intracellular)
   Genes: GLA
   KEGG R01104

13. Epimelibiose galactohydrolase, EC 3.2.1.22
   H2O + Epimelibiose ⇌ D-mannopyranose + D-galactopyranose  (intracellular)
   Genes: GLA
   KEGG R01329, R06142

14. Melibiitol galactohydrolase, EC 3.2.1.22
   H2O + 1-O-β-D-glucopyranosyl-D-mannitol ⇌ D-glucitol + D-galactopyranose  (intracellular)
   Genes: GLA
   KEGG R02926

15. 3-O-alpha-D-Galactosyl-1D-myo-inositol galactohydrolase, EC 3.2.1.22
   H2O + alpha-D-galactosyl-(1->3)-1D-myo-inositol ⇌ myo-inositol + D-galactopyranose  (intracellular)
   Genes: GLA
   KEGG R01194, R06093

16. Lactose galactohydrolase, EC 3.2.1.108, 3.2.1.23
   H2O + lactose ⇌ D-galactopyranose + alpha-D-glucose  (intracellular)
   Genes: LCT or GLB1
   KEGG R01678, R06098

17. ATP:alpha-D-glucose 6-phosphotransferase, EC 2.7.1.1, 2.7.1.2
   H(+) + alpha-D-glucose 6-phosphate(2-) + ADP ⇌ ATP + alpha-D-glucose  (intracellular)
   Genes: GCK or HK3 or HK2 or HKDC1 or HK1 or G6PC2 or ADPGK or G6PC1
   KEGG R01786

18. alpha-D-Glucose 6-phosphate phosphohydrolase, EC 3.1.3.9
   H2O + alpha-D-glucose 6-phosphate(2-) ⇌ phosphate + alpha-D-glucose  (intracellular)
   Genes: G6PC2 or G6PC1 or GCK or HK3 or ADPGK or HK2 or HKDC1 or HK1
   KEGG R01788

19. ATP:D-galactose 1-phosphotransferase, EC 2.7.1.6
   H(+) + alpha-D-galactose 1-phosphate(2-) + ADP ⇌ ATP + D-galactopyranose  (intracellular)
   Genes: GALK1 or GALK2
   KEGG R01092

20. UDP-glucose 4-epimerase, EC 5.1.3.2
   UDP-D-glucose(2-) ⇌ UDP-alpha-D-galactose  (intracellular)
   Genes: GALE
   KEGG R00291

21. UTP:alpha-D-galactose-1-phosphate uridylyltransferase, EC 2.7.7.10
   H(+) + diphosphate(3-) + UDP-alpha-D-galactose ⇌ H(+) + UTP (3-) + alpha-D-galactose 1-phosphate(2-)  (intracellular)
   Genes: GALT
   KEGG R00502

22. UTP:D-Tagatose 6-phosphate 1-phosphotransferase, EC 2.7.1.11
   2 H(+) + D-tagatose 1,6-bisphosphate + UDP ⇌ UTP (3-) + D-tagatofuranose 6-phosphate(2-)  (intracellular)
   Genes: PFKM or PFKL or PFKP
   KEGG R03238

23. ATP:D-tagatose-6-phosphate 1-phosphotransferase, EC 2.7.1.11, 2.7.1.144, 2.7.1.145, 2.7.1.56
   H(+) + D-tagatose 1,6-bisphosphate + ADP ⇌ ATP + D-tagatofuranose 6-phosphate(2-)  (intracellular)
   Genes: PFKM or PFKL or PFKP
   KEGG R03236

24. CTP:D-Tagatose 6-phosphate 1-phosphotransferase, EC 2.7.1.11
   2 H(+) + D-tagatose 1,6-bisphosphate + CDP ⇌ CTP(3-) + D-tagatofuranose 6-phosphate(2-)  (intracellular)
   Genes: PFKM or PFKL or PFKP
   KEGG R03237

25. ITP:D-Tagatose 6-phosphate 1-phosphotransferase, EC 2.7.1.11
   2 H(+) + D-tagatose 1,6-bisphosphate + IDP ⇌ ITP(3-) + D-tagatofuranose 6-phosphate(2-)  (intracellular)
   Genes: PFKM or PFKL or PFKP
   KEGG R03239

26. D-Galactonate hydro-lyase, EC 4.2.1.6
   D-galactonate ⇌ 2-dehydro-3-deoxy-D-galactonate + H2O  (intracellular)
   Genes: ACOT7 or LOC101092524
   KEGG R03033

Genes: PGM1, PGM2, GCK, HK3, HK2, HKDC1, HK1, G6PC2, ADPGK, G6PC1, UGP2, GLA, PFKM, PFKL, PFKP, GANC, GAA, MGAM, SI, AKR1B1, LCT, GLB1, B4GALT2, LALBA, B4GALT1, GALE, GALT, GALK1, GALK2, ACOT7, LOC101092524